One subsystem of Stanieria-Cyanosphaera (paromita98/RECONSTRUCTION-OF-GENOME-SCALE-METABOLIC-MODEL), a genome-scale metabolic model of Stanieria cyanosphaera: 13 reactions and 1 gene.

1. ATP:D-glucose 6-phosphotransferase, EC 2.7.1.1, 2.7.1.2
   D-Glucose + ATP => H+ + ADP + D-glucose-6-phosphate  (cytosol)
   KEGG R00299; MetaNetX MNXR100612

2. alpha-D-Glucose 1-phosphate 1,6-phosphomutase, EC 5.4.2.2, 2.7.5.1
   Glucose-1-phosphate <=> D-glucose-6-phosphate  (cytosol)
   KEGG R08639; MetaNetX MNXR102548

3. D-Ribose 1,5-phosphomutase, EC 5.4.2.2, 2.7.5.1
   Ribose 1-phosphate <=> ribose-5-phosphate  (cytosol)
   MetaNetX MNXR106810

4. D-Glucono-1,5-lactone lactonohydrolase, EC 3.1.1.17, 3.1.1.18
   H2O + Gluconolactone => H+ + GLCN  (cytosol)
   Genes: NC_019748_1_1670063_1670905
   KEGG R01519; MetaNetX MNXR107037

5. ATP:beta-D-glucose 6-phosphotransferase, EC 2.7.1.1, 2.7.1.2
   ATP + beta-D-Glucose => H+ + ADP + beta-D-Glucose 6-phosphate  (cytosol)
   KEGG R01600; MetaNetX MNXR107081

6. alpha-D-glucose 1,6-phosphomutase, EC 5.4.2.2, 2.7.5.1
   Glucose-1-phosphate <=> beta-D-Glucose 6-phosphate  (cytosol)

7. L-Arabinono-1,5-lactone lactonohydrolase, EC 3.1.1.17, 3.1.1.18
   H2O + L-Arabinono-1,5-lactone => H+ + L-Arabinonate  (cytosol)
   Genes: NC_019748_1_1670063_1670905

8. L-Gulono-1,4-lactone lactonohydrolase, EC 3.1.1.17, 3.1.1.18
   H2O + L-Gulonolactone <=> H+ + Gulonate  (cytosol)
   Genes: NC_019748_1_1670063_1670905
   KEGG R02933; MetaNetX MNXR100250

9. alpha-D-Hexose 1-phosphate 1,6-phosphomutase, EC 5.4.2.2, 2.7.5.1
   alpha-D-Hexose 1-phosphate <=> alpha-D-Hexose 6-phosphate  (cytosol)
   KEGG R03319; MetaNetX MNXR108091

10. epsilon-Caprolactone lactonohydrolase, EC 3.1.1.17, 3.1.1.18
   H2O + 2-Oxepanone => H+ + 6-Hydroxyhexanoate  (cytosol)
   Genes: NC_019748_1_1670063_1670905
   KEGG R03751; MetaNetX MNXR108397

11. L-Dehydroascorbate lactonohydrolase, EC 3.1.1.17, 3.1.1.18
   H2O + Dehydroascorbate => 2,3-Dioxo-L-gulonate  (cytosol)
   Genes: NC_019748_1_1670063_1670905
   KEGG R04785; MetaNetX MNXR97151

12. D-Ribose 1,5-phosphomutase, EC 5.4.2.2, 2.7.5.1
   Ribose 1-phosphate <=> alpha-D-Ribose 5-phosphate  (cytosol)

13. ATP:alpha-D-glucose 6-phosphotransferase, EC 2.7.1.1, 2.7.1.2
   ATP + ALPHA-D-GLUCOSE => H+ + ADP + 6-O-phosphonato-alpha-D-glucopyranose  (cytosol)

Subsystem: glucose and glucose-1-phosphate degradation